One subsystem of AGORA2 Campylobacter jejuni jejuni M1, a genome-scale metabolic model of Campylobacter jejuni jejuni M1, version 2.01: 11 reactions and 7 genes.

1. acyl-carrier protein synthase, EC 2.7.8.7
   apoprotein + CoA → acyl carrier protein + H+ + adenosine 3,5-bismonophosphate(4-)  (cytosol)
   Genes: 645464.7.peg.1347

2. 3-methyl-2-oxobutanoate hydroxymethyltransferase, EC 2.1.2.11
   3-methyl-2-oxobutanoate + H2O + 5,10-Methylenetetrahydrofolate → 2-Dehydropantoate + 5,6,7,8-Tetrahydrofolate  (cytosol)

3. 2 dehydropantoate 2 reductase, EC 1.1.1.169
   2-Dehydropantoate + H+ + NADPH ⇌ NADP+ + (R)-Pantoate  (cytosol)
   Genes: 645464.7.peg.600

4. pantothenate synthase, EC 6.3.2.1
   beta-alanine + ATP + (R)-Pantoate → AMP + H+ + (R)-Pantothenate + Diphosphate  (cytosol)

5. Pantothenate Kinase, EC 2.7.1.33
   ATP + (R)-Pantothenate → D-4-Phosphopantothenate + ADP + H+  (cytosol)
   Genes: 645464.3.376_9.peg

6. Phosphopantothenate-Cysteine Ligase, EC 6.3.2.-, 6.3.2.5
   D-4-Phosphopantothenate + ATP + L-cysteine → N-((R)-4-Phosphopantothenoyl)-L-cysteine + AMP + H+ + Diphosphate  (cytosol)
   Genes: 645464.7.peg.788

7. Phosphopantothenoylcysteine Decarboxylase, EC 4.1.1.36
   N-((R)-4-Phosphopantothenoyl)-L-cysteine + H+ → CO2 + Pantetheine 4-phosphate  (cytosol)
   Genes: 645464.3.789.peg

8. Phosphopantetheine Adenylyltransferase (Ec 2.7.7.3)
   ATP + H+ + Pantetheine 4-phosphate → Dephospho-CoA + Diphosphate  (cytosol)
   Genes: 645464.3.734_15.peg

9. Dephospho Coenzyme A Kinase, EC 2.7.1.24
   ATP + Dephospho-CoA → ADP + CoA + H+  (cytosol)
   Genes: 645464.3.1461_12.peg

10. ATP:Pantothenate 4-Phosphotransferase, EC 2.7.1.33
   ATP + pantetheine ⇌ ADP + H+ + Pantetheine 4-phosphate  (cytosol)
   Genes: 645464.3.376_9.peg

11. (R)-4-Phosphopantothenate:L-Cysteine Ligase Ec:6.3.2.5
   D-4-Phosphopantothenate + CTP + L-cysteine → N-((R)-4-Phosphopantothenoyl)-L-cysteine + CMP + H+ + Diphosphate  (cytosol)
   Genes: 645464.3.789.peg

Genes: 645464.7.peg.1347, 645464.3.1461_12.peg, 645464.7.peg.600, 645464.3.376_9.peg, 645464.3.789.peg, 645464.7.peg.788, 645464.3.734_15.peg

Subsystem: CoA synthesis